Alcanivorax-pacificus (paromita98/RECONSTRUCTION-OF-GENOME-SCALE-METABOLIC-MODEL): sucrose biosynthesis II
Organism: Isoalcanivorax pacificus
13 reactions and 2 genes.

1. UTP:alpha-D-glucose-1-phosphate uridylyltransferase (rxn00213_c0), EC 2.7.7.64, 2.7.7.9
   UTP + Glucose-1-phosphate <-> PPi + UDP-glucose  (cytosol)
   Genes: NZ_CP004387_1_2324552_2323692

2. ATP:D-glucose 6-phosphotransferase (rxn00216_c0), EC 2.7.1.1, 2.7.1.2
   ATP + D-Glucose -> H+ + ADP + D-glucose-6-phosphate  (cytosol)

3. D-glucose-6-phosphate aldose-ketose-isomerase (rxn00558_c0), EC 5.3.1.9
   D-glucose-6-phosphate <-> D-fructose-6-phosphate  (cytosol)
   Genes: NZ_CP004387_1_2322326_2320737

4. beta-D-Glucose 6-phosphate ketol-isomerase (rxn02380_c0), EC 5.3.1.9
   beta-D-Glucose 6-phosphate <-> D-fructose-6-phosphate  (cytosol)
   Genes: NZ_CP004387_1_2322326_2320737

5. alpha-D-Glucose 1-phosphate 1,6-phosphomutase (rxn00704_c0), EC 5.4.2.2, 2.7.5.1
   Glucose-1-phosphate <-> D-glucose-6-phosphate  (cytosol)

6. alpha-D-Glucose 6-phosphate ketol-isomerase (rxn01977_c0), EC 5.3.1.9
   D-glucose-6-phosphate <-> beta-D-Glucose 6-phosphate  (cytosol)
   Genes: NZ_CP004387_1_2322326_2320737

7. alpha-D-glucose 1,6-phosphomutase (rxn12204_c0), EC 5.4.2.2, 2.7.5.1
   Glucose-1-phosphate <-> beta-D-Glucose 6-phosphate  (cytosol)

8. D-Ribose 1,5-phosphomutase (rxn00778_c0), EC 5.4.2.2, 2.7.5.1
   Ribose 1-phosphate <-> ribose-5-phosphate  (cytosol)

9. ATP:beta-D-glucose 6-phosphotransferase (rxn01169_c0), EC 2.7.1.1, 2.7.1.2
   ATP + beta-D-Glucose -> H+ + ADP + beta-D-Glucose 6-phosphate  (cytosol)

10. alpha-D-Hexose 1-phosphate 1,6-phosphomutase (rxn02379_c0), EC 5.4.2.2, 2.7.5.1
   alpha-D-Hexose 1-phosphate <-> alpha-D-Hexose 6-phosphate  (cytosol)

11. D-Ribose 1,5-phosphomutase (rxn15115_c0), EC 5.4.2.2, 2.7.5.1
   Ribose 1-phosphate <-> alpha-D-Ribose 5-phosphate  (cytosol)

12. ATP:alpha-D-glucose 6-phosphotransferase (rxn15249_c0), EC 2.7.1.1, 2.7.1.2
   ATP + ALPHA-D-GLUCOSE -> H+ + ADP + 6-O-phosphonato-alpha-D-glucopyranose  (cytosol)

13. alpha-D-Glucose 6-phosphate ketol-isomerase (rxn15364_c0), EC 5.3.1.9
   6-O-phosphonato-alpha-D-glucopyranose <-> 6-O-phosphonato-beta-D-fructofuranose  (cytosol)
   Genes: NZ_CP004387_1_2322326_2320737